Lipopolysaccharide Biosynthesis / Recycling in Neorhizobium galegae bv. orientalis str. HAMBI 540
Subsystem of KBase model GCF_000731315.1, a genome-scale metabolic model of Neorhizobium galegae bv. orientalis str. HAMBI 540. It holds 10 reactions.
The model file names no subsystems; reactions are grouped by the subsystem or pathway that their identifiers have in BiGG, VMH, KEGG or MetaCyc, so a group may be only a fragment of its pathway.

reaction | equation | compartment | EC | gene rule | PMID
rxn08708_c0: LPS heptose kinase I (LPS core synthesis) | ATP + heptosyl-heptosyl-kdo2-lipidA → ADP + 4 H+ + phospho-heptosyl-heptosyl-kdo2-lipidA | cytosol | - | - | -
rxn08712_c0: heptosyltransferase III (LPS core synthesis) | ADP-L-glycero-D-manno-heptose + phospho-heptosyl-heptosyl-kdo2-lipidA → ADP + heptosyl-phospho-heptosyl-heptosyl-kdo2-lipidA | cytosol | - | - | -
rxn08709_c0: LPS heptose kinase II (LPS core synthesis) | ATP + heptosyl-phospho-heptosyl-heptosyl-kdo2-lipidA → ADP + H+ + phospho-heptosyl-phospho-heptosyl-heptosyl-kdo2-lipidA | cytosol | - | - | -
rxn08954_c0: 3-deoxy-D-manno-octulosonic acid transferase III (LPS core biosynthesis) | CMP-KDO + phospho-heptosyl-phospho-heptosyl-heptosyl-kdo2-lipidA → CMP + H+ + kdo-phospho-heptosyl-phospho-heptosyl-heptosyl-kdo2-lipidA | cytosol | - | - | -
rxn09225_c0: rhamnosyltransferase I (LPS core biosynthesis) | 4 H+ + dTDP-rhamnose + kdo-phospho-heptosyl-phospho-heptosyl-heptosyl-kdo2-lipidA → dTDP + inner core oligosaccharide lipid A | cytosol | - | - | -
rxn08618_c0: glucosyltransferase I (LPS core synthesis) | UDP-glucose + inner core oligosaccharide lipid A → UDP + 4 H+ + glucosyl-inner core oligosaccharide lipid A | cytosol | - | - | -
rxn08583_c0: galactosyltransferase I (LPS core synthesis) | UDP-glucose + glucosyl-inner core oligosaccharide lipid A → UDP + galactosyl-glucosyl-inner core oligosaccharide lipid A | cytosol | - | - | -
rxn08619_c0: glucosyltransferase II (LPS core synthesis) | UDP-glucose + galactosyl-glucosyl-inner core oligosaccharide lipid A → UDP + glucosyl-galactosyl-glucosyl-inner core oligosaccharide lipid A | cytosol | - | - | -
rxn08620_c0: glucosyltransferase III (LPS core synthesis) | UDP-glucose + glucosyl-galactosyl-glucosyl-inner core oligosaccharide lipid A → UDP + glucosyl-glucosyl-galactosyl-glucosyl-inner core oligosaccharide lipid A | cytosol | - | - | -
rxn08713_c0: heptosyltransferase IV (LPS core synthesis) | ADP-L-glycero-D-manno-heptose + glucosyl-glucosyl-galactosyl-glucosyl-inner core oligosaccharide lipid A → ADP + core oligosaccharide lipid A | cytosol | - | - | -